Glutamate metabolism in Helicobacter pylori 26695
Subsystem of Helicobacter pylori 26695 (Tharos-ux/miscoto_tp), a genome-scale metabolic model of Helicobacter pylori 26695. It holds 5 reactions and 4 genes.

reaction | equation | compartment | EC | gene rule | PMID
GLUR: glutamate racemase | D-Glutamate <-> L-glutamate(1-) | cytosol | 5.1.1.3 | 85962.8.peg.575 | -
GLNS: glutamine synthetase | L-glutamate(1-) + ATP + Ammonium -> H+ + phosphate + ADP + L-glutamine | cytosol | 6.3.1.2 | 85962.8.peg.538 | -
GLUDy: glutamate dehydrogenase (NADP) | NADP+ + H2O + L-glutamate(1-) <-> H+ + NADPH + Ammonium + 2-Oxoglutarate | cytosol | 1.4.1.4 | 85962.8.peg.392 | -
P5CD: 1-pyrroline-5-carboxylate dehydrogenase | 2 H2O + NAD+ + 1-Pyrroline-5-carboxylate -> H+ + L-glutamate(1-) + NADH | cytosol | 1.5.1.12 | 0000000.0.peg.58 | -
PUTA3: 1-pyrroline-5-carboxylate dehydrogenase | H2O + NAD+ + L-Glutamate 5-semialdehyde -> 2 H+ + L-glutamate(1-) + NADH | cytosol | 1.5.1.12 | 0000000.0.peg.58 | -